One subsystem of AGORA2 Anaerotruncus sp G3 2012, a genome-scale metabolic model of Anaerotruncus sp G3 2012, version 2.01: 18 reactions and 2 genes.

- L-alanyl-L-aspartate + Water ⇌ L-alanine + L-aspartate in the cytosol. Hydrolysis of L-alanyl-L-aspartate (EC 3.4.11.23), encoded by C814_RS21635 or C814_RS09250.
- L-alanyl-L-glutamine + Water ⇌ L-alanine + L-glutamine in the cytosol. Hydrolysis of L-alanyl-L-glutamine (EC 3.4.11.23), encoded by C814_RS21635 or C814_RS09250.
- L-alanyl-L-glutamate + Water ⇌ L-alanine + L-glutamate in the cytosol. Hydrolysis of L-alanyl-L-glutamate (EC 3.4.11.23), encoded by C814_RS21635 or C814_RS09250.
- L-alanylglycine + Water ⇌ L-alanine + Glycine in the cytosol. Hydrolysis of L-alanylglycine (EC 3.4.11.23), encoded by C814_RS21635 or C814_RS09250.
- L-alanyl-L-histidine + Water ⇌ L-alanine + L-histidine in the cytosol. Hydrolysis of L-alanyl-L-histidine (EC 3.4.11.23), encoded by C814_RS21635 or C814_RS09250.
- L-alanyl-L-leucine + Water ⇌ L-alanine + L-leucine in the cytosol. Hydrolysis of L-alanyl-L-leucine (EC 3.4.11.23), encoded by C814_RS21635 or C814_RS09250.
- L-alanyl-L-threonine + Water ⇌ L-alanine + L-threonine in the cytosol. Hydrolysis of L-alanyl-L-threonine (EC 3.4.11.23), encoded by C814_RS21635 or C814_RS09250.
- Water + L-methionyl-L-alanine ⇌ L-alanine + L-methionine in the cytosol. Hydrolysis of L-methionyl-L-alanine (EC 3.4.11.23), encoded by C814_RS21635 or C814_RS09250.
- Glycyl-L-methionine + Water ⇌ Glycine + L-methionine in the cytosol. Hydrolysis of Glycyl-L-methionine (EC 3.4.11.23), encoded by C814_RS21635 or C814_RS09250.
- Glycyl-L-asparagine + Water ⇌ L-asparagine + Glycine in the cytosol. Hydrolysis of Glycyl-L-asparagine (EC 3.4.11.23), encoded by C814_RS21635 or C814_RS09250.
- Glycyl-L-aspartate + Water ⇌ L-aspartate + Glycine in the cytosol. Hydrolysis of Glycyl-L-aspartate (EC 3.4.11.23), encoded by C814_RS21635 or C814_RS09250.
- Glycyl-L-glutamine + Water ⇌ L-glutamine + Glycine in the cytosol. Hydrolysis of Glycyl-L-glutamine (EC 3.4.11.23), encoded by C814_RS21635 or C814_RS09250.
- Glycyl-L-glutamate + Water ⇌ L-glutamate + Glycine in the cytosol. Hydrolysis of Glycyl-L-glutamate (EC 3.4.11.23), encoded by C814_RS21635 or C814_RS09250.
- Glycylleucine + Water ⇌ Glycine + L-leucine in the cytosol. Hydrolysis of Glycylleucine (EC 3.4.11.2), encoded by C814_RS21635 or C814_RS09250.
- Glycylphenylalanine + Water ⇌ Glycine + L-phenylalanine in the cytosol. Hydrolysis of Glycylphenylalanine (EC 3.4.11.2), encoded by C814_RS21635 or C814_RS09250.
- Glycylproline + Water ⇌ Glycine + L-proline in the cytosol. Hydrolysis of Prolylglycine (EC 3.4.13.18), encoded by C814_RS21635 or C814_RS09250.
- Glycyl-L-tyrosine + Water ⇌ Glycine + L-tyrosine in the cytosol. Hydrolysis of Glycyl-L-tyrosine (EC 3.4.11.23), encoded by C814_RS21635 or C814_RS09250.
- Gly-Cys + Water → L-cysteine + Glycine in the cytosol. Gly-Cys aminopeptidase, encoded by C814_RS21635 or C814_RS09250.

Subsystem: Peptide metabolism